Reactions with no subsystem in Bacteroides stercoris ATCC 43183 (part 1 of 2)
Subsystem of . (ModelSEED/MicrobiomeNotebooks), a genome-scale metabolic model of Bacteroides stercoris ATCC 43183. It holds 258 reactions and 219 genes.

1. FACOAL160(ISO) (rxn05250_c0), EC 6.2.1.3
   ATP + CoA + fa6 → PPi + AMP + fa6coa  (cytosol)
   Genes: PGJOII_00065 or PGJOII_02900 or PGJOII_04445 or PGJOII_09355 or PGJOII_11335

2. [Acyl-carrier-protein] acetyltransferase (rxn05457_c0)
   CoA + Myristoyl-ACP ⇌ Myristoyl-CoA + ACP  (cytosol)
   Genes: PGJOII_12050

3. stearyl-ACP:[acyl-carrier-protein] transferase (rxn05459_c0), EC 2.3.1.3
   CoA + H+ + Octodecanoyl-ACP ⇌ strcoa + ACP  (cytosol)
   Genes: PGJOII_17125

4. acyl-[acyl-carrier-protein] synthetase  (n-C16:1) (rxn08017_c0), EC 6.2.1.20
   ATP + ACP + hexadecenoate → PPi + AMP + 2 H+ + Hexadecenoyl-ACP  (cytosol)
   Genes: PGJOII_03995

5. laurate-[acyl-carrier-protein] ligase (rxn08020_c0), EC 6.2.1.20
   ATP + ddca + ACP → PPi + AMP + H+ + Dodecanoyl-ACP  (cytosol)
   Genes: PGJOII_03995

6. glycerol-3-phosphate acyltransferase (C12:0) (rxn08546_c0), EC 2.3.1.15
   Glycerol-3-phosphate + Dodecanoyl-ACP → ACP + 1-dodecanoyl-sn-glycerol 3-phosphate  (cytosol)
   Genes: PGJOII_03995

7. acyl-[acyl-carrier-protein] synthetase  (n-C14:1) (rxn08015_c0), EC 6.2.1.20
   ATP + ACP + tetradecenoate → PPi + AMP + 2 H+ + Tetradecenoyl-ACP  (cytosol)
   Genes: PGJOII_03995

8. glycerol-3-phosphate acyltransferase (C14:1) (rxn08548_c0), EC 2.3.1.15
   2 H+ + Glycerol-3-phosphate + Tetradecenoyl-ACP → ACP + 1-tetradec-7-enoyl-sn-glycerol 3-phosphate  (cytosol)
   Genes: PGJOII_03995

9. GramNegativeBiomass (bio1)
   0.0332 DNA + 0.6256 Protein + 0.2202 mRNA + 0.00548423 CoM + 0.00548423 5-O-({[(2S)-1-{[(1S)-1-carboxylato-4-{[(1S)-1-carboxylato-4-{[(1S)-1,3-dicarboxylatopropyl]amino}-4-oxobutyl]amino}-4-oxobutyl]amino}-1-oxopropan-2-yl]oxy}phosphinato)-1-deoxy-1-(8-hydroxy-2,4-dioxo-2H-pyrimido[4,5-b]quinolin-3-id-10(4H)-yl)-D-ribitol + 0.00548423 Calomide + 0.00548423 HTP + 0.00548423 Tetrahydrofolate + 0.00548423 Acetyl-CoA + 0.00548423 CoA + 0.00548423 NAD + 0.00548423 NADH + 0.00548423 NADP + 0.00548423 NADPH + 0.00548423 Succinyl-CoA + 0.00548423 methanofuran b + 0.00548423 Putrescine + 0.00548423 Spermidine + 0.00548423 ACP + 0.0106068 2,3-bis-O-geranylgeranyl-sn-glycero-1-phosphoethanolamine + 0.0106068 (2S)-2,3-bis{[(3R,7R,11R)-3,7,11,15-tetramethylhexadecyl]oxy}propyl (1S,2R,3S,4S,5R,6R)-2,3,4,6-tetrahydroxy-5-(phosphonatooxy)cyclohexyl phosphate + 0.0106068 2,3-O-diphytanyl-sn-glycero-1-phospho-myo-inositol + 0.0106068 2,3-O-phytanyl-sn-glycero-1-phosphoethanolamine + 0.0106068 (2S,8S,12E,16E,20E)-2-azaniumyl-13,17,21,25-tetramethyl-5-oxido-8-{[(2E,6E,10E)-3,7,11,15-tetramethylhexadeca-2,6,10,14-tetraen-1-yl]oxy}-4,6,10-trioxa-5-phosphahexacosa-12,16,20,24-tetraen-1-oate 5-oxide + 0.0106068 (2S,8S,13R,17R,21R)-2-azaniumyl-13,17,21,25-tetramethyl-5-oxido-8-{[(3R,7R,11R)-3,7,11,15-tetramethylhexadecyl]oxy}-4,6,10-trioxa-5-phosphahexacosan-1-oate 5-oxide + 0.00432681 UDP-glucose + 0.00432681 UDP-galactose + 0.00432681 UDP-N-acetyl-D-galactosamine + 0.00432681 UDPglucuronate + 40 ATP + 40 H2O → 0.00548423 Dimethylbenzimidazole + 0.00548423 Cobinamide + 39.9945 ADP + 0.00548423 apo-ACP + 39.9945 Phosphate + 40 H+ + Biomass  (cytosol)

10. isohexadecanoyl-Phosphatidylglycerophosphate phosphohydrolase (rxn10270_c0), EC 3.1.3.27
   H2O + Diisohexadecanoylphosphatidylglycerophosphate → Phosphate + H+ + Diisohexadecanoylphosphatidylglycerol  (cytosol)
   Genes: PGJOII_08040

11. aminopeptidase (rxn12637_c0), EC 3.4.13.18
   H2O + gly-asp-L ⇌ Glycine + L-Aspartate  (cytosol)
   Genes: PGJOII_01810 or PGJOII_12915

12. Gly-Phe aminopeptidase (rxn12846_c0), EC 3.4.11.2
   H2O + Gly-Phe ⇌ Glycine + L-Phenylalanine  (cytosol)
   Genes: PGJOII_01810 or PGJOII_12915

13. aminopeptidase (rxn12641_c0), EC 3.4.13.18
   H2O + L-alanylglycine ⇌ Glycine + L-Alanine  (cytosol)
   Genes: PGJOII_01810 or PGJOII_12915

14. Gly-Try aminopeptidase (rxn12847_c0), EC 3.4.11.2
   H2O + Gly-Tyr ⇌ Glycine + L-Tyrosine  (cytosol)
   Genes: PGJOII_01810 or PGJOII_12915

15. aminopeptidase (rxn12646_c0), EC 3.4.13.18
   H2O + Gly-Gln ⇌ Glycine + L-Glutamine  (cytosol)
   Genes: PGJOII_01810 or PGJOII_12915

16. Gly-Cys aminopeptidase (rxn12844_c0), EC 3.4.11.2
   H2O + Gly-Cys ⇌ Glycine + L-Cysteine  (cytosol)
   Genes: PGJOII_01810 or PGJOII_12915

17. methionyl aminopeptidase (rxn12634_c0)
   H2O + gly-glu-L ⇌ L-Glutamate + Glycine  (cytosol)
   Genes: PGJOII_01810 or PGJOII_12915

18. 10-Formyltetrahydrofolate:L-glutamate ligase (ADP-forming) (rxn01210_c0), EC 6.3.2.12, 6.3.2.17
   ATP + L-Glutamate + 10-Formyltetrahydrofolate → ADP + Phosphate + H+ + 10-Formyl-THF-L-glutamate  (cytosol)
   Genes: PGJOII_10010 and PGJOII_10010

19. Protein synthesis (B. subtilis) (rxn05296_c0)
   0.760143 L-Alanine + 27.7021 H2O + 35.617 ATP + 0.437749 L-Arginine + 0.356744 L-Asparagine + 0.356744 L-Aspartate + 0.135503 L-Cysteine + 0.38947 L-Glutamine + 0.38947 L-Glutamate + 0.9066 Glycine + 0.140237 L-Histidine + 0.429905 L-Isoleucine + 0.666697 L-Leucine + 0.507799 L-Lysine + 0.227461 L-Methionine + 0.274117 L-Phenylalanine + 0.327128 L-Proline + 0.319284 L-Serine + 0.375405 L-Threonine + 0.0841142 L-Tryptophan + 0.204066 L-Tyrosine + 0.626262 L-Valine → Protein + 35.617 ADP + 35.617 Phosphate + 35.617 H+  (cytosol)
   Genes: PGJOII_14650 and PGJOII_01775 and PGJOII_02975 and PGJOII_14725 and PGJOII_07240 and PGJOII_01975 and PGJOII_01880 and PGJOII_12980 and PGJOII_12015 and PGJOII_01895 and PGJOII_01825 and PGJOII_05840 and PGJOII_01935 and PGJOII_00090 and PGJOII_00085 and PGJOII_02880 and PGJOII_04255 and PGJOII_01925 and PGJOII_01855 and PGJOII_05860 and PGJOII_01800 and PGJOII_09590 and PGJOII_01875 and PGJOII_01905 and PGJOII_01885 and PGJOII_01865 and PGJOII_01845 and PGJOII_00635 and PGJOII_01840 and PGJOII_01965 and PGJOII_07665 and PGJOII_01910 and PGJOII_02020 and PGJOII_06565 and PGJOII_01795 and PGJOII_15775 and PGJOII_08620 and PGJOII_07010 and PGJOII_08610 and PGJOII_01790 and PGJOII_07000 and PGJOII_11495 and PGJOII_01785 and PGJOII_05855 and PGJOII_11500 and PGJOII_05850 and PGJOII_01920 and PGJOII_05460 and PGJOII_11760 and PGJOII_01870 and PGJOII_01860 and PGJOII_01900 and PGJOII_10890 and PGJOII_02400 and PGJOII_01835 and PGJOII_05675 and PGJOII_03575 and PGJOII_01820 and PGJOII_01960 and PGJOII_01890 and PGJOII_17390 and PGJOII_05790 and PGJOII_01915 and PGJOII_07005 and PGJOII_01850 and PGJOII_04880 and PGJOII_03290 and PGJOII_01940 and PGJOII_02040 and PGJOII_00080 and PGJOII_01970 and PGJOII_08625 and PGJOII_03960

20. methionyl aminopeptidase (rxn12640_c0)
   H2O + ala-L-glu-L ⇌ L-Glutamate + L-Alanine  (cytosol)
   Genes: PGJOII_01810 or PGJOII_12915

21. methionyl aminopeptidase (rxn12644_c0)
   H2O + ala-L-Thr-L ⇌ L-Alanine + L-Threonine  (cytosol)
   Genes: PGJOII_01810 or PGJOII_12915

22. aminopeptidase (rxn12633_c0), EC 3.4.13.18
   H2O + ala-L-asp-L ⇌ L-Alanine + L-Aspartate  (cytosol)
   Genes: PGJOII_01810 or PGJOII_12915

23. aminopeptidase (rxn12642_c0), EC 3.4.13.18
   H2O + Ala-His ⇌ L-Alanine + L-Histidine  (cytosol)
   Genes: PGJOII_01810 or PGJOII_12915

24. methionyl aminopeptidase (rxn12636_c0)
   H2O + H+ + met-L-ala-L ⇌ L-Alanine + L-Methionine  (cytosol)
   Genes: PGJOII_01810 or PGJOII_12915

25. L-methionine:thioredoxin-disulfide S-oxidoreductase [L-methionine (R)-S-oxide-forming] (rxn07439_c0), EC 1.8.4.14
   H2O + L-Methionine + trdox ⇌ trdrd + L-Methionine (R)-S-oxide  (cytosol)
   Genes: PGJOII_06845

26. O3-acetyl-L-serine:thiosulfate 2-amino-2-carboxyethyltransferase (reducing, L-cysteine-forming) (rxn05733_c0), EC 2.5.1.47, 2.5.1.49
   H2S2O3 + O-Acetyl-L-serine + trdrd → Acetate + H+ + Sulfite + L-Cysteine + trdox  (cytosol)
   Genes: PGJOII_03210 or PGJOII_15830

27. 7-mercaptoheptanoate synthase (rxn10424_c0)
   7-oxoheptanoic acid + NADH + H+ + L-Cysteine → 7-mercaptoheptanoic acid + NAD + L-Serine  (cytosol)

28. isohexadecanoyl-CDPdiacylglycerol-serine O-phosphatidyltransferase (rxn10231_c0), EC 2.7.8.8
   L-Serine + CDP-1,2-diisohexadecanoylglycerol → CMP + 2 H+ + Diisohexadecanoylphosphatidylserine  (cytosol)
   Genes: PGJOII_00775

29. isohexadecanoyl-phosphatidylserine decarboxylase (rxn10237_c0), EC 4.1.1.65
   2 H+ + Diisohexadecanoylphosphatidylserine → CO2 + Diisohexadecanoylphosphatidylethanolamine  (cytosol)
   Genes: PGJOII_00770

30. isotetradecanoyl-CDPdiacylglycerol-serine O-phosphatidyltransferase (rxn10228_c0), EC 2.7.8.8
   L-Serine + CDP-1,2-diisotetradecanoylglycerol → CMP + 2 H+ + Diisotetradecanoylphosphatidylserine  (cytosol)
   Genes: PGJOII_00775

31. isotetradecanoyl-phosphatidylserine decarboxylase (rxn10234_c0), EC 4.1.1.65
   2 H+ + Diisotetradecanoylphosphatidylserine → CO2 + Diisotetradecanoylphosphatidylethanolamine  (cytosol)
   Genes: PGJOII_00770

32. Phosphatidylserine syntase (n-C14:0) (rxn09206_c0), EC 2.7.8.8
   L-Serine + CDP-1,2-ditetradecanoylglycerol → CMP + 2 H+ + phosphatidylserine ditetradecanoyl  (cytosol)
   Genes: PGJOII_00775

33. Phosphatidylserine decarboxylase (n-C14:0) (rxn09198_c0), EC 4.1.1.65
   2 H+ + phosphatidylserine ditetradecanoyl → CO2 + phosphatidylethanolamine ditetradecanoyl  (cytosol)
   Genes: PGJOII_00770

34. Phosphatidylserine syntase (n-C16:1) (rxn09209_c0), EC 2.7.8.8
   L-Serine + CDP-1,2-dihexadec-9-enoylglycerol → CMP + 2 H+ + phosphatidylserine dihexadec-9-enoyl  (cytosol)
   Genes: PGJOII_00775

35. Phosphatidylserine decarboxylase (n-C16:1) (rxn09201_c0), EC 4.1.1.65
   2 H+ + phosphatidylserine dihexadec-9-enoyl → CO2 + phosphatidylethanolamine dihexadec-9enoyl  (cytosol)
   Genes: PGJOII_00770

36. anteisopentadecanoyl-CDPdiacylglycerol-serine O-phosphatidyltransferase (rxn10230_c0), EC 2.7.8.8
   L-Serine + CDP-1,2-dianteisopentadecanoylglycerol → CMP + 2 H+ + Dianteisopentadecanoylphosphatidylserine  (cytosol)
   Genes: PGJOII_00775

37. anteisopentadecanoyl-phosphatidylserine decarboxylase (rxn10236_c0), EC 4.1.1.65
   2 H+ + Dianteisopentadecanoylphosphatidylserine → CO2 + Dianteisopentadecanoylphosphatidylethanolamine  (cytosol)
   Genes: PGJOII_00770

38. anteisoheptadecanoyl-CDPdiacylglycerol-serine O-phosphatidyltransferase (rxn10227_c0), EC 2.7.8.8
   L-Serine + CDP-1,2-dianteisoheptadecanoylglycerol → CMP + 2 H+ + Dianteisoheptadecanoylphosphatidylserine  (cytosol)
   Genes: PGJOII_00775

39. anteisoheptadecanoyl-phosphatidylserine decarboxylase (rxn10233_c0), EC 4.1.1.65
   2 H+ + Dianteisoheptadecanoylphosphatidylserine → CO2 + Dianteisoheptadecanoylphosphatidylethanolamine  (cytosol)
   Genes: PGJOII_00770

40. Phosphatidylserine syntase (n-C18:0) (rxn09210_c0), EC 2.7.8.8
   L-Serine + CDP-1,2-dioctadecanoylglycerol → CMP + 2 H+ + phosphatidylserine dioctadecanoyl  (cytosol)
   Genes: PGJOII_00775

41. Phosphatidylserine decarboxylase (n-C18:0) (rxn09202_c0), EC 4.1.1.65
   2 H+ + phosphatidylserine dioctadecanoyl → CO2 + phosphatidylethanolamine dioctadecanoyl  (cytosol)
   Genes: PGJOII_00770

42. Phosphatidylserine syntase (n-C12:0) (rxn09205_c0), EC 2.7.8.8
   L-Serine + CDP-1,2-didodecanoylglycerol → CMP + 2 H+ + phosphatidylserine didodecanoyl  (cytosol)
   Genes: PGJOII_00775

43. Phosphatidylserine decarboxylase (n-C12:0) (rxn09197_c0), EC 4.1.1.65
   2 H+ + phosphatidylserine didodecanoyl → CO2 + phosphatidylethanolamine didodecanoyl  (cytosol)
   Genes: PGJOII_00770

44. isopentadecanoyl-CDPdiacylglycerol-serine O-phosphatidyltransferase (rxn10229_c0), EC 2.7.8.8
   L-Serine + CDP-1,2-diisopentadecanoylglycerol → CMP + 2 H+ + Diisopentadecanoylphosphatidylserine  (cytosol)
   Genes: PGJOII_00775

45. isopentadecanoyl-phosphatidylserine decarboxylase (rxn10235_c0), EC 4.1.1.65
   2 H+ + Diisopentadecanoylphosphatidylserine → CO2 + Diisopentadecanoylphosphatidylethanolamine  (cytosol)
   Genes: PGJOII_00770

46. isoheptadecanoyl-CDPdiacylglycerol-serine O-phosphatidyltransferase (rxn10226_c0), EC 2.7.8.8
   L-Serine + CDP-1,2-diisoheptadecanoylglycerol → CMP + 2 H+ + Diisoheptadecanoylphosphatidylserine  (cytosol)
   Genes: PGJOII_00775

47. isoheptadecanoyl-phosphatidylserine decarboxylase (rxn10232_c0), EC 4.1.1.65
   2 H+ + Diisoheptadecanoylphosphatidylserine → CO2 + Diisoheptadecanoylphosphatidylethanolamine  (cytosol)
   Genes: PGJOII_00770

48. Phosphatidylserine syntase (n-C18:1) (rxn09211_c0), EC 2.7.8.8
   L-Serine + CDP-1,2-dioctadec-11-enoylglycerol → CMP + 2 H+ + phosphatidylserine dioctadec-11-enoyl  (cytosol)
   Genes: PGJOII_00775

49. Phosphatidylserine decarboxylase (n-C18:1) (rxn09203_c0), EC 4.1.1.65
   2 H+ + phosphatidylserine dioctadec-11-enoyl → CO2 + phosphatidylethanolamine dioctadec-11-enoyl  (cytosol)
   Genes: PGJOII_00770

50. Glycerophosphodiester phosphodiesterase (Glycerophosphoserine) (rxn08668_c0), EC 3.1.4.46
   H2O + Glycerophosphoserine ⇌ L-Serine + H+ + Glycerol-3-phosphate  (cytosol)
   Genes: PGJOII_04800 or PGJOII_05200 or PGJOII_05220 or PGJOII_07970 or PGJOII_11190

51. Phosphatidylserine syntase (n-C14:1) (rxn09207_c0), EC 2.7.8.8
   L-Serine + CDP-1,2-ditetradec-7-enoylglycerol → CMP + 2 H+ + phosphatidylserine ditetradec-7-enoyl  (cytosol)
   Genes: PGJOII_00775

52. Phosphatidylserine decarboxylase (n-C14:1) (rxn09199_c0), EC 4.1.1.65
   2 H+ + phosphatidylserine ditetradec-7-enoyl → CO2 + phosphatidylethanolamine ditetradec-7-enoyl  (cytosol)
   Genes: PGJOII_00770

53. Phosphatidylserine syntase (n-C16:0) (rxn09208_c0), EC 2.7.8.8
   L-Serine + CDP-1,2-dihexadecanoylglycerol → CMP + 2 H+ + phosphatidylserine dihexadecanoyl  (cytosol)
   Genes: PGJOII_00775

54. Phosphatidylserine decarboxylase (n-C16:0) (rxn09200_c0), EC 4.1.1.65
   2 H+ + phosphatidylserine dihexadecanoyl → CO2 + phosphatidylethanolamine dihexadecanoyl  (cytosol)
   Genes: PGJOII_00770

55. glycerol-3-phosphate dehydrogenase (menaquinone-8) (rxn08557_c0), EC 1.1.99.5
   Glycerol-3-phosphate + Menaquinone 8 → Glycerone-phosphate + Menaquinol 8  (cytosol)
   Genes: PGJOII_04920 and PGJOII_04915

56. Glycerone phosphate phosphohydrolase (alkaline optimum) (rxn00743_c0), EC 3.1.3.1, 3.1.3.2
   H2O + Glycerone-phosphate → Phosphate + Glycerone  (cytosol)
   Genes: PGJOII_06520 or PGJOII_07260

57. fumarate reductase (rxn08527_c0), EC 1.3.99.1
   Fumarate + Menaquinol 8 ⇌ Succinate + Menaquinone 8  (cytosol)
   Genes: PGJOII_03125 and PGJOII_03130

58. fumarate reductase (rxn08528_c0), EC 1.3.99.1
   Fumarate + 2-Demethylmenaquinol 8 ⇌ Succinate + 2-Demethylmenaquinone 8  (cytosol)
   Genes: PGJOII_03125 and PGJOII_03130

59. quinone reductase (rxn08976_c0), EC 1.6.5.2, 1.6.5.3
   NADH + H+ + 2-Demethylmenaquinone 8 → NAD + 2-Demethylmenaquinol 8  (cytosol)
   Genes: PGJOII_10130

60. NADH dehydrogenase (menaquinone-8 & 0 protons) (rxn08971_c0), EC 1.6.5.3
   NADH + H+ + Menaquinone 8 → NAD + Menaquinol 8  (cytosol)
   Genes: PGJOII_10130

61. glycerol-3-phosphate acyltransferase (C16:0) (rxn08549_c0), EC 2.3.1.15
   2 H+ + Glycerol-3-phosphate + Palmitoyl-ACP → ACP + 1-hexadecanoyl-sn-glycerol 3-phosphate  (cytosol)
   Genes: PGJOII_03995

62. peptide-methionine:thioredoxin-disulfide S-oxidoreductase (rxn07438_c0), EC 1.8.4.12
   H2O + trdox + Peptide-L-methionine ⇌ trdrd + Peptide-L-methionine (R)-S-oxide  (cytosol)
   Genes: PGJOII_16640

63. hydrogen peroxide reductase (thioredoxin) (rxn09296_c0), EC 1.11.1.-
   H2O2 + trdrd → 2 H2O + trdox  (cytosol)
   Genes: PGJOII_14555

64. aminopeptidase (rxn12635_c0), EC 3.4.13.18
   H2O + Gly-Met ⇌ Glycine + L-Methionine  (cytosol)
   Genes: PGJOII_01810 or PGJOII_12915

65. Gly-Leu aminopeptidase (rxn12845_c0), EC 3.4.11.2
   H2O + Gly-Leu ⇌ Glycine + L-Leucine  (cytosol)
   Genes: PGJOII_01810 or PGJOII_12915

66. methionyl aminopeptidase (rxn12645_c0)
   H2O + gly-asn-L ⇌ Glycine + L-Asparagine  (cytosol)
   Genes: PGJOII_01810 or PGJOII_12915

67. Sulfate adenyltransferase (rxn09240_c0)
   H2O + ATP + GTP + Sulfate → Phosphate + PPi + GDP + H+ + APS  (cytosol)
   Genes: PGJOII_08580 and PGJOII_08575

68. O-Succinylbenzoyl-CoA 1,4-dihydroxy-2-naphthoate-lyase (rxn02898_c0), EC 4.1.3.36
   Succinylbenzoyl-CoA → CoA + 1-4-Dihydroxy-2-naphthoate  (cytosol)
   Genes: PGJOII_10515

69. succinate dehyrdogenase (rxn10126_c0)
   FADH2 + Ubiquinone-8 → FAD + H+ + Ubiquinol-8  (cytosol)
   Genes: PGJOII_03125 and PGJOII_03130

70. 1-tetradecanoyl-sn-glycerol 3-phosphate O-acyltransferase (n-C14:0) (rxn08084_c0), EC 2.3.1.51
   H+ + Myristoyl-ACP + 1-tetradecanoyl-sn-glycerol 3-phosphate → ACP + 1,2-ditetradecanoyl-sn-glycerol 3-phosphate  (cytosol)
   Genes: PGJOII_08180

71. CDP-diacylglycerol synthetase (n-C14:0) (rxn08307_c0), EC 2.7.7.41
   CTP + 1,2-ditetradecanoyl-sn-glycerol 3-phosphate → PPi + H+ + CDP-1,2-ditetradecanoylglycerol  (cytosol)
   Genes: PGJOII_00575

72. Lactose galactohydrolase (rxn00816_c0), EC 3.2.1.108, 3.2.1.23
   H2O + LACT ⇌ D-Glucose + Galactose  (cytosol)
   Genes: PGJOII_00220 or PGJOII_04385 or PGJOII_05190 or PGJOII_05260 or PGJOII_06645 or PGJOII_07580 or PGJOII_07675 or PGJOII_10250

73. Maltodextrin glucosidase (maltopentaose) (rxn08934_c0)
   H2O + Maltopentaose ⇌ D-Glucose + Maltotetraose  (cytosol)
   Genes: PGJOII_04830 or PGJOII_08780

74. Maltodextrin glucosidase (maltohexaose) (rxn08935_c0)
   H2O + Maltohexaose ⇌ D-Glucose + Maltopentaose  (cytosol)
   Genes: PGJOII_04830 or PGJOII_08780

75. D-glucose aldose-ketose-isomerase (rxn00223_c0), EC 5.3.1.5
   D-Glucose ⇌ D-Fructose  (cytosol)
   Genes: PGJOII_12035

76. ATP:D-fructose 6-phosphotransferase (rxn00547_c0), EC 2.7.1.1, 2.7.1.4
   ATP + D-Fructose → ADP + H+ + D-fructose-6-phosphate  (cytosol)
   Genes: PGJOII_03790 or PGJOII_07400

77. D-mannose-6-phosphate aldose-ketose-isomerase (rxn00559_c0), EC 5.3.1.8
   D-mannose-6-phosphate ⇌ D-fructose-6-phosphate  (cytosol)
   Genes: PGJOII_08460 or PGJOII_08460

78. D-glucose-6-phosphate aldose-ketose-isomerase (rxn00558_c0), EC 5.3.1.9
   D-glucose-6-phosphate ⇌ D-fructose-6-phosphate  (cytosol)
   Genes: PGJOII_17400

79. beta-glucosidase (methyl-alpha-D-glucoside) (rxn09978_c0), EC 3.2.1.21
   H2O + alpha-Methyl-D-glucoside ⇌ D-Glucose + Methanol  (cytosol)
   Genes: PGJOII_01680 or PGJOII_04515 or PGJOII_04520 or PGJOII_06690 or PGJOII_07350

80. beta-glucosidase (rxn09979_c0), EC 3.2.1.21
   H2O + beta-Methylglucoside ⇌ D-Glucose + Methanol  (cytosol)
   Genes: PGJOII_01680 or PGJOII_04515 or PGJOII_04520 or PGJOII_06690 or PGJOII_07350

81. Amylomaltase (maltohexaose) (rxn08129_c0), EC 2.4.1.25
   Maltose + Maltohexaose ⇌ D-Glucose + Maltoheptaose  (cytosol)
   Genes: PGJOII_00020

82. Maltodextrin phosphorylase (maltopentaose) (rxn08941_c0)
   Phosphate + Maltopentaose ⇌ Glucose-1-phosphate + Maltotetraose  (cytosol)
   Genes: PGJOII_11135 or PGJOII_15640

83. 1,4-alpha-glucan-branching enzyme (rxn05740_c0)
   Phosphate + Glycogen ⇌ Glucose-1-phosphate + glycogen(n-1)  (cytosol)
   Genes: PGJOII_11135 or PGJOII_15640

84. Maltodextrin phosphorylase (maltohexaose) (rxn08942_c0)
   Phosphate + Maltohexaose ⇌ Glucose-1-phosphate + Maltopentaose  (cytosol)
   Genes: PGJOII_11135 or PGJOII_15640

85. diacylglycerol kinase (n-C14:1) (rxn08296_c0), EC 2.7.1.107
   ATP + 1,2-Diacyl-sn-glycerol ditetradec-7-enoyl → ADP + 1,2-ditetradec-7-enoyl-sn-glycerol 3-phosphate  (cytosol)
   Genes: PGJOII_11400

86. CDP-diacylglycerol synthetase (n-C14:1) (rxn08308_c0), EC 2.7.7.41
   CTP + 1,2-ditetradec-7-enoyl-sn-glycerol 3-phosphate → PPi + H+ + CDP-1,2-ditetradec-7-enoylglycerol  (cytosol)
   Genes: PGJOII_00575

87. anteisoheptadecanoyl-Diacylglycerol kinase (rxn10254_c0), EC 2.7.1.107
   ATP + 1,2-Dianteisoheptadecanoyl-sn-glycerol ⇌ ADP + 1,2-dianteisoheptadecanoyl-sn-glycerol 3-phosphate  (cytosol)
   Genes: PGJOII_11400

88. anteisoheptadecanoyl-phosphatidate cytidylyltransferase (rxn10221_c0), EC 2.7.7.41
   CTP + 1,2-dianteisoheptadecanoyl-sn-glycerol 3-phosphate → PPi + H+ + CDP-1,2-dianteisoheptadecanoylglycerol  (cytosol)
   Genes: PGJOII_00575

89. 6-methyl-trans-oct-2-enoyl-ACP:NAD+ oxidoreductase (A-specific) (rxn05434_c0), EC 1.3.1.0
   NADH + H+ + 6-methyl-trans-oct-2-enoyl-ACP → NAD + 6-methyl-octanoyl-ACP  (cytosol)
   Genes: PGJOII_00170

90. Glycerophosphodiester phosphodiesterase (Glycerophosphoglycerol) (rxn08669_c0), EC 3.1.4.46
   H2O + Glycerophosphoglycerol → H+ + Glycerol-3-phosphate + Glycerol  (cytosol)
   Genes: PGJOII_04800 or PGJOII_05200 or PGJOII_05220 or PGJOII_07970 or PGJOII_11190

91. 12-methyl-trans-tetra-dec-2-enoyl-ACP:NAD+ oxidoreductase (A-specific) (rxn05437_c0), EC 1.3.1.0
   NADH + H+ + 12-methyl-trans-tetra-dec-2-enoyl-ACP → NAD + 12-methyl-tetra-decanoyl-ACP  (cytosol)
   Genes: PGJOII_00170

92. 13-methyl-3-oxo-tetra-decanoyl-ACP:NADP+ oxidoreductase (rxn05401_c0), EC 1.1.1.0
   NADPH + H+ + 13-methyl-3-oxo-tetra-decanoyl-ACP ⇌ NADP + 13-methyl-3-hydroxy-tetra-decanoyl-ACP  (cytosol)
   Genes: PGJOII_01485

93. ATP:L-selenomethione S-adenosyltransferase (rxn03264_c0), EC 2.5.1.6
   H2O + ATP + Selenomethionine → Phosphate + PPi + H+ + Se-Adenosylselenomethionine  (cytosol)
   Genes: PGJOII_03330

94. 8-methyl-3-oxo-nonanoyl-ACP:NADP+ oxidoreductase (rxn05418_c0), EC 1.1.1.0
   NADPH + H+ + 8-methyl-3-oxo-nonanoyl-ACP ⇌ NADP + 8-methyl-3-hydroxy-nonanoyl-ACP  (cytosol)
   Genes: PGJOII_01485

95. NAD kinase (dTTP) (rxn10060_c0), EC 2.7.1.23
   NAD + TTP → NADP + H+ + dTDP  (cytosol)
   Genes: PGJOII_06370

96. palmitoyl-lipoteichoic acid synthesis (n=24), linked, N-acetylglucosamine substituted (rxn10307_c0), EC 2.7.8.-
   24 UDP-N-acetylglucosamine + Palmitoyllipoteichoic acid (n=24), linked, unsubstituted ⇌ 24 UDP + Palmitoyllipoteichoic acid (n=24), linked, N-acetyl-D-glucosamine  (cytosol)
   Genes: PGJOII_13110 or PGJOII_16400

97. methionyl aminopeptidase (rxn12638_c0)
   H2O + gly-pro-L → Glycine + L-Proline  (cytosol)
   Genes: PGJOII_01810 or PGJOII_12915

98. phosphatidylglycerol phosphate phosphatase (n-C16:1) (rxn09105_c0), EC 3.1.3.27
   H2O + Phosphatidylglycerophosphate dihexadec-9-enoyl → Phosphate + H+ + Phosphatidylglycerol dihexadec-9-enoyl  (cytosol)
   Genes: PGJOII_08040

99. FACOAL150(anteiso) (rxn05248_c0), EC 6.2.1.3
   ATP + CoA + fa4 → PPi + AMP + fa4coa  (cytosol)
   Genes: PGJOII_00065 or PGJOII_02900 or PGJOII_04445 or PGJOII_09355 or PGJOII_11335

100. UDP-N-acetyl-D-mannosaminuronic acid transferase (rxn08045_c0)
   Undecaprenyl diphospho N-acetyl-glucosamine + UDP-N-acetyl-D-mannosaminouronate ⇌ UDP + Undecaprenyl-diphospho-N-acetylglucosamine-N-acetylmannosaminuronate  (cytosol)
   Genes: PGJOII_16320

101. N-Acetyl-D-glucosamine(anhydrous)N-Acetylmuramyl-tetrapeptide beta -1,4-N-acetylglucosaminidase (rxn08078_c0)
   H2O + N-Acetyl-D-glucosamine(anhydrous)N-Acetylmuramyl-tetrapeptide ⇌ N-Acetyl-D-glucosamine + 1,6-anhydrous-N-Acetylmuramyl-tetrapeptide  (cytosol)
   Genes: PGJOII_05195 or PGJOII_05475 or PGJOII_16685

102. anhydrous-N-Acetylmuramyl-tetrapeptide amidase (rxn08124_c0)
   H2O + 1,6-anhydrous-N-Acetylmuramyl-tetrapeptide ⇌ L-alanine-D-glutamate-meso-2,6-diaminoheptanedioate-D-alanine + 1,6-anhydrous-N-Acetylmuramate  (cytosol)
   Genes: PGJOII_02450 or PGJOII_02490 or PGJOII_09230 or PGJOII_09925 or PGJOII_10770 or PGJOII_13025 or PGJOII_15910 or PGJOII_16675 or PGJOII_17465

103. N-Acetyl-D-glucosamine(anhydrous)N-Acetylmuramyl-tetrapeptide amidase (rxn08076_c0)
   H2O + N-Acetyl-D-glucosamine(anhydrous)N-Acetylmuramyl-tetrapeptide ⇌ L-alanine-D-glutamate-meso-2,6-diaminoheptanedioate-D-alanine + N-Acetyl-D-glucosamine(anhydrous)N-Acetylmuramic acid  (cytosol)
   Genes: PGJOII_02450 or PGJOII_02490 or PGJOII_09230 or PGJOII_09925 or PGJOII_10770 or PGJOII_13025 or PGJOII_15910 or PGJOII_16675 or PGJOII_17465

104. N-Acetyl-D-glucosamine(anhydrous)N-Acetylmuramyl-tripeptide amidase (rxn08073_c0)
   H2O + N-Acetyl-D-glucosamine(anhydrous)N-Acetylmuramyl-tripeptide ⇌ L-alanine-D-glutamate-meso-2,6-diaminoheptanedioate + N-Acetyl-D-glucosamine(anhydrous)N-Acetylmuramic acid  (cytosol)
   Genes: PGJOII_02450 or PGJOII_02490 or PGJOII_09230 or PGJOII_09925 or PGJOII_10770 or PGJOII_13025 or PGJOII_15910 or PGJOII_16675 or PGJOII_17465

105. anhydrous-N-Acetylmuramyl-tripeptide amidase (rxn08123_c0)
   H2O + 1,6-anhydrous-N-Acetylmuramyl-tripeptide ⇌ L-alanine-D-glutamate-meso-2,6-diaminoheptanedioate + 1,6-anhydrous-N-Acetylmuramate  (cytosol)
   Genes: PGJOII_02450 or PGJOII_02490 or PGJOII_09230 or PGJOII_09925 or PGJOII_10770 or PGJOII_13025 or PGJOII_15910 or PGJOII_16675 or PGJOII_17465

106. isopentadecanoyl-Diacylglycerol kinase (rxn10256_c0), EC 2.7.1.107
   ATP + 1,2-Diisopentadecanoyl-sn-glycerol ⇌ ADP + 1,2-diisopentadecanoyl-sn-glycerol 3-phosphate  (cytosol)
   Genes: PGJOII_11400

107. isopentadecanoyl-phosphatidate cytidylyltransferase (rxn10223_c0), EC 2.7.7.41
   CTP + 1,2-diisopentadecanoyl-sn-glycerol 3-phosphate → PPi + H+ + CDP-1,2-diisopentadecanoylglycerol  (cytosol)
   Genes: PGJOII_00575

108. anteisopentadecanoyl-lipoteichoic acid synthesis (n=24), linked, N-acetylglucosamine substituted (rxn10314_c0), EC 2.7.8.-
   24 UDP-N-acetylglucosamine + Anteisopentadecanoyllipoteichoic acid (n=24), linked, unsubstituted ⇌ 24 UDP + Anteisopentadecanoyllipoteichoic acid (n=24), linked, N-acetyl-D-glucosamine  (cytosol)
   Genes: PGJOII_13110 or PGJOII_16400

109. 8-methyl-trans-dec-2-enoyl-ACP:NAD+ oxidoreductase (A-specific) (rxn05435_c0), EC 1.3.1.0
   NADH + H+ + 8-methyl-trans-dec-2-enoyl-ACP → NAD + 8-methyl-decanoyl-ACP  (cytosol)
   Genes: PGJOII_00170

110. diacylglycerol kinase (n-C18:1) (rxn08300_c0), EC 2.7.1.107
   ATP + 1,2-Diacyl-sn-glycerol dioctadec-11-enoyl ⇌ ADP + 1,2-dioctadec-11-enoyl-sn-glycerol 3-phosphate  (cytosol)
   Genes: PGJOII_11400

111. CDP-diacylglycerol synthetase (n-C18:1) (rxn08312_c0), EC 2.7.7.41
   CTP + 1,2-dioctadec-11-enoyl-sn-glycerol 3-phosphate → PPi + H+ + CDP-1,2-dioctadec-11-enoylglycerol  (cytosol)
   Genes: PGJOII_00575

112. diacylglycerol kinase (n-C16:0) (rxn08297_c0), EC 2.7.1.107
   ATP + 1,2-Diacyl-sn-glycerol dihexadecanoyl → ADP + 1,2-dihexadecanoyl-sn-glycerol 3-phosphate  (cytosol)
   Genes: PGJOII_11400

113. CDP-diacylglycerol synthetase (n-C16:0) (rxn08309_c0), EC 2.7.7.41
   CTP + 1,2-dihexadecanoyl-sn-glycerol 3-phosphate → PPi + H+ + CDP-1,2-dihexadecanoylglycerol  (cytosol)
   Genes: PGJOII_00575

114. 14-methyl-trans-pentadec-2-enoyl-ACP:NAD+ oxidoreductase (A-specific) (rxn05450_c0), EC 1.3.1.0
   NADH + H+ + 14-methyl-trans-pentadec-2-enoyl-ACP → NAD + 14-methyl-pentadecanoyl-ACP  (cytosol)
   Genes: PGJOII_00170

115. 4-methyl-3-oxo-pentanoyl-ACP:NADP+ oxidoreductase (rxn05410_c0), EC 1.1.1.0
   NADPH + H+ + 4-methyl-3-oxo-pentanoyl-ACP ⇌ NADP + 4-methyl-3-hydroxy-pentanoyl-ACP  (cytosol)
   Genes: PGJOII_01485

116. 13-methyl-trans-tetra-dec-2-enoyl-ACP:NAD+ oxidoreductase (A-specific) (rxn05443_c0), EC 1.3.1.0
   NADH + H+ + 13-methyl-trans-tetra-dec-2-enoyl-ACP → NAD + 13-methyl-tetra-decanoyl-ACP  (cytosol)
   Genes: PGJOII_00170

117. 10-methyl-3-oxo-undecanoyl-ACP:NADP+ oxidoreductase (rxn05422_c0), EC 1.1.1.0
   NADPH + H+ + 10-methyl-3-oxo-undecanoyl-ACP ⇌ NADP + 10-methyl-3-hydroxy-undecanoyl-ACP  (cytosol)
   Genes: PGJOII_01485

118. 5-methyl-3-oxo-hexanoyl-ACP:NADP+ oxidoreductase (rxn05385_c0), EC 1.1.1.0
   NADPH + H+ + 5-methyl-3-oxo-hexanoyl-ACP ⇌ NADP + 5-methyl-3-hydroxy-hexanoyl-ACP  (cytosol)
   Genes: PGJOII_01485

119. 5-methyl-3-hydroxy-hexanoyl-ACP hydro-lyase (rxn05386_c0), EC 4.2.1.0
   5-methyl-3-hydroxy-hexanoyl-ACP ⇌ H2O + 5-methyl-trans-hex-2-enoyl-ACP  (cytosol)
   Genes: PGJOII_06710

120. 5-methyl-trans-hex-2-enoyl-ACP:NAD+ oxidoreductase (A-specific) (rxn05439_c0), EC 1.3.1.0
   NADH + H+ + 5-methyl-trans-hex-2-enoyl-ACP → NAD + 5-methyl-hexanoyl-ACP  (cytosol)
   Genes: PGJOII_00170

121. Undecaprenyl-diphospho-N-acetylmuramoyl-(N-acetylglucosamine)- (rxn03406_c0), EC 6.3.1.2
   ATP + NH3 + Undecaprenyl-diphospho-N-acetylmuramoyl-(N-acetylglucosamine)-L-alanyl-D-glutamyl-L-lysyl-D-alanyl-D-alanine → ADP + Phosphate + H+ + Undecaprenyl-diphospho-N-acetylmuramoyl-(N-acetylglucosamine)-L-alanyl-D-glutaminyl-L-lysyl-D-alanyl-D-alanine  (cytosol)
   Genes: PGJOII_15765

122. myo-Inositol-1-phosphate synthase (rxn00609_c0)
   Inositol 1-phosphate ⇌ D-glucose-6-phosphate  (cytosol)
   Genes: PGJOII_08035

123. 10-methyl-trans-undec-2-enoyl-ACP:NAD+ oxidoreductase (A-specific) (rxn05448_c0), EC 1.3.1.0
   NADH + H+ + 10-methyl-trans-undec-2-enoyl-ACP → NAD + 10-methyl-undecanoyl-ACP  (cytosol)
   Genes: PGJOII_00170

124. 6-methyl-trans-hept-2-enoyl-ACP:NAD+ oxidoreductase (A-specific) (rxn05446_c0), EC 1.3.1.0
   NADH + H+ + 6-methyl-trans-hept-2-enoyl-ACP → NAD + 6-methyl-heptanoyl-ACP  (cytosol)
   Genes: PGJOII_00170

125. guanylate kinase (GMP:dATP) (rxn09562_c0)
   H+ + dATP + GMP ⇌ GDP + dADP  (cytosol)
   Genes: PGJOII_16730